# Cardiolipin Biosynthesis CL(i-13:0/i-20:0/i-12:0/a-21:0) (SMP0059616, PW060555)

Organism: Homo sapiens
Category: Disease

## Description
Cardiolipin (CL) is an important component of the inner mitochondrial membrane where it constitutes about 20% of the total lipid composition. It is essential for the optimal function of numerous enzymes that are involved in mitochondrial energy metabolism. (Wikipedia) Cardiolipin biosynthesis occurs mainly in the mitochondria, but there also exists an alternative synthesis route for CDP-diacylglycerol that takes place in the endoplasmic reticulum. This second route may supplement this pathway. All membrane-localized enzymes are coloured dark green in the image. First, dihydroxyacetone phosphate (or glycerone phosphate) from glycolysis is used by the cytosolic enzyme glycerol-3-phosphate dehydrogenase [NAD(+)] to synthesize sn-glycerol 3-phosphate. Second, the mitochondrial outer membrane enzyme glycerol-3-phosphate acyltransferase esterifies an acyl-group to the sn-1 position of sn-glycerol 3-phosphate to form 1-acyl-sn-glycerol 3-phosphate (lysophosphatidic acid or LPA). Third, the enzyme 1-acyl-sn-glycerol-3-phosphate acyltransferase converts LPA into phosphatidic acid (PA or 1,2-diacyl-sn-glycerol 3-phosphate) by esterifying an acyl-group to the sn-2 position of the glycerol backbone. PA is then transferred to the inner mitochondrial membrane to continue cardiolipin synthesis. Fourth, magnesium-dependent phosphatidate cytidylyltransferase catalyzes the conversion of PA into CDP-diacylglycerol. Fifth, CDP-diacylglycerol--glycerol-3-phosphate 3-phosphatidyltransferase synthesizes phosphatidylglycerophosphate (PGP). Sixth, phosphatidylglycerophosphatase and protein-tyrosine phosphatase dephosphorylates PGP to form phosphatidylglycerol (PG). Last, cardiolipin synthase catalyzes the synthesis of cardiolipin by transferring a phosphatidyl group from a second CDP-diacylglycerol to PG. It requires a divalent metal cation cofactor. Newly synthesized cardiolipins undergo remodeling, a process carried out by the enzyme tafazzin. A mutated tafazzin gene disrupts this post-synthetic remodeling and causes Barth syndrome (BTHS), an X-linked human disease (PMID: 16973164). BTHS patients seem to lack acyl specificity and consequently, many potential cardiolipin species can exist (PMID: 16226238).

## Proteins
Phosphatidate cytidylyltransferase 2 (CDS2, O95674); Cardiolipin synthase (CRLS1, Q9UJA2); CDP-diacylglycerol--glycerol-3-phosphate 3-phosphatidyltransferase, mitochondrial (PGS1, Q32NB8); Glycerol-3-phosphate acyltransferase 1, mitochondrial (GPAM, Q9HCL2); Glycerol-3-phosphate dehydrogenase [NAD(+)], cytoplasmic (GPD1, P21695); Phosphatidylglycerophosphatase and protein-tyrosine phosphatase 1 (PTPMT1, Q8WUK0); 1-acyl-sn-glycerol-3-phosphate acyltransferase epsilon (AGPAT5, Q9NUQ2)

## Metabolites
CDP-DG(i-12:0/a-21:0); CDP-DG(i-13:0/i-20:0); CL(i-13:0/i-20:0/i-12:0/a-21:0); Coenzyme A; Cytidine monophosphate; Cytidine triphosphate; Dihydroxyacetone phosphate; Glycerol 3-phosphate; Hydrogen Ion; Isoeicosanoyl-CoA; Isotridecanoyl-CoA; LPA(i-13:0/0:0); NAD; NADH; PA(i-13:0/i-20:0); PG(i-13:0/i-20:0); PGP(i-13:0/i-20:0); Phosphate; Pyrophosphate; Water

## Reactions
1. NADH + Dihydroxyacetone phosphate + Hydrogen Ion => NAD + Glycerol 3-phosphate; catalysed by Glycerol-3-phosphate dehydrogenase [NAD(+)], cytoplasmic (GPD1)
2. Isotridecanoyl-CoA + Glycerol 3-phosphate => Coenzyme A + LPA(i-13:0/0:0); catalysed by Glycerol-3-phosphate acyltransferase 1, mitochondrial (GPAM)
3. LPA(i-13:0/0:0) + Isoeicosanoyl-CoA => Coenzyme A + PA(i-13:0/i-20:0); catalysed by 1-acyl-sn-glycerol-3-phosphate acyltransferase epsilon (AGPAT5)
4. Cytidine triphosphate + PA(i-13:0/i-20:0) => CDP-DG(i-13:0/i-20:0) + Pyrophosphate; catalysed by Phosphatidate cytidylyltransferase 2 (CDS2); EC 2.7.7.41
5. CDP-DG(i-13:0/i-20:0) + Glycerol 3-phosphate => Cytidine monophosphate + PGP(i-13:0/i-20:0); catalysed by CDP-diacylglycerol--glycerol-3-phosphate 3-phosphatidyltransferase, mitochondrial (PGS1); EC 2.7.8.5
6. Water + PGP(i-13:0/i-20:0) => PG(i-13:0/i-20:0) + Phosphate; catalysed by Phosphatidylglycerophosphatase and protein-tyrosine phosphatase 1 (PTPMT1)
7. PG(i-13:0/i-20:0) + CDP-DG(i-12:0/a-21:0) => Cytidine monophosphate + CL(i-13:0/i-20:0/i-12:0/a-21:0); catalysed by Cardiolipin synthase (CRLS1)

## Linked pathways
Glycolysis via Dihydroxyacetone phosphate

## References
PMID 16678169, PMID 21173190, PMID 22409430, PMID 18238778, PMID 16460752, PMID 24549054, PMID 7772607, PMID 14702039, PMID 17974005